One subsystem of Serinicoccus-marinus (paromita98/RECONSTRUCTION-OF-GENOME-SCALE-METABOLIC-MODEL), a genome-scale metabolic model of Serinicoccus marinus: 80 reactions and 14 genes.

1. 2,5-dioxopentanoate:NADP+ 5-oxidoreductase, EC 1.2.1.26
   H2O + NADP + 2,5-Dioxopentanoate <-> 2 H+ + 2-Oxoglutarate + NADPH  (cytosol)
   Genes: NZ_CP043808_1_1073696_1075090 or NZ_CP043808_1_1169361_1170830 or NZ_CP043808_1_118565_117198 or NZ_CP043808_1_1233613_1234986 or NZ_CP043808_1_1243230_1244666
   KEGG R00264; MetaNetX MNXR106443

2. Ethanol:NAD+ oxidoreductase, EC 1.1.1.1
   NAD + Ethanol <-> H+ + NADH + Acetaldehyde  (cytosol)
   KEGG R00754; MetaNetX MNXR95725

3. Acetaldehyde:NAD+ oxidoreductase, EC 1.2.1.5
   H2O + NAD + Acetaldehyde -> 2 H+ + NADH + Acetate  (cytosol)
   Genes: NZ_CP043808_1_1169361_1170830 or NZ_CP043808_1_118565_117186 or NZ_CP043808_1_1243230_1244666
   KEGG R00710; MetaNetX MNXR95749

4. 3-aminopropanal:NAD+ oxidoreductase, EC 1.2.1.5
   2 H+ + NADH + beta-Alanine <-> H2O + NAD + 3-Aminopropanal  (cytosol)
   Genes: NZ_CP043808_1_1169361_1170830 or NZ_CP043808_1_118565_117186 or NZ_CP043808_1_1243230_1244666
   KEGG R00904; MetaNetX MNXR95748

5. Glycerol:NAD+ oxidoreductase, EC 1.1.1.21, 1.1.1.139
   NAD + Glycerol <-> H+ + NADH + D-Glyceraldehyde  (cytosol)
   Genes: NZ_CP043808_1_1669640_1670455 or NZ_CP043808_1_2818949_2818134
   KEGG R01036; MetaNetX MNXR95709

6. D-Glyceraldehyde:NAD+ oxidoreductase, EC 1.2.1.3, 1.1.1.70
   H2O + NAD + D-Glyceraldehyde -> 2 H+ + NADH + Glycerate  (cytosol)
   Genes: NZ_CP043808_1_1169361_1170830 or NZ_CP043808_1_118565_117198 or NZ_CP043808_1_1243230_1244666
   KEGG R01752; MetaNetX MNXR100310

7. Butanoate:CoA ligase (AMP-forming), EC 6.2.1.3
   ATP + CoA + Butyrate -> PPi + H+ + AMP + Butyryl-CoA  (cytosol)
   Genes: NZ_CP043808_1_2898746_2900320
   KEGG R01176; MetaNetX MNXR106852

8. hexadecanoyl-CoA:NADP+ trans-2-oxidoreductase, EC 1.3.1.38
   H+ + NADPH + (2E)-Hexadecenoyl-CoA -> NADP + Palmitoyl-CoA  (cytosol)
   KEGG R01278; MetaNetX MNXR95375

9. Palmitate:CoA ligase (AMP-forming), EC 6.2.1.3
   ATP + CoA + Palmitate -> PPi + H+ + AMP + Palmitoyl-CoA  (cytosol)
   Genes: NZ_CP043808_1_2898746_2900320
   KEGG R01280; MetaNetX MNXR99153

10. 4-Aminobutyraldehyde:NAD+ oxidoreductase, EC 1.2.1.3, 1.1.1.70
   H2O + NADP + 4-Aminobutanal -> 2 H+ + NADPH + GABA  (cytosol)
   Genes: NZ_CP043808_1_1169361_1170830 or NZ_CP043808_1_118565_117198 or NZ_CP043808_1_1243230_1244666
   KEGG R01986; MetaNetX MNXR94991

11. Retinol:NAD+ oxidoreductase, EC 1.1.1.1
   NAD + Retinol <-> H+ + NADH + Retinal  (cytosol)
   KEGG R02124; MetaNetX MNXR103439

12. Propane-1,3-diol:NAD+ 1-oxidoreductase, EC 1.1.1.1
   H+ + NADH + Propanal <-> NAD + Optal  (cytosol)
   KEGG R02377; MetaNetX MNXR95727

13. 4-aminobutanal:NAD+ 1-oxidoreductase, EC 1.2.1.3, 1.1.1.70
   H2O + NAD + 4-Aminobutanal -> 2 H+ + NADH + GABA  (cytosol)
   Genes: NZ_CP043808_1_1169361_1170830 or NZ_CP043808_1_118565_117198 or NZ_CP043808_1_1243230_1244666
   KEGG R02549; MetaNetX MNXR95191

14. Phenylethylalcohol:NAD+ oxidoreductase, EC 1.1.1.1
   NAD + 2-phenylethanol <-> H+ + NADH + alpha-Tolualdehyde  (cytosol)
   KEGG R02611; MetaNetX MNXR95722

15. Indole-3-acetaldehyde:NAD+ oxidoreductase, EC 1.2.1.3, 1.1.1.70
   H2O + NAD + Indoleacetaldehyde <-> 2 H+ + NADH + Indoleacetate  (cytosol)
   Genes: NZ_CP043808_1_1169361_1170830 or NZ_CP043808_1_118565_117198 or NZ_CP043808_1_1243230_1244666
   KEGG R02678; MetaNetX MNXR95744

16. 2-Propyn-1-al:NAD+ oxidoreductase, EC 1.2.1.3, 1.1.1.70
   H2O + NAD + 2-Propyn-1-al <-> 2 H+ + NADH + Propynoate  (cytosol)
   Genes: NZ_CP043808_1_1169361_1170830 or NZ_CP043808_1_118565_117198 or NZ_CP043808_1_1243230_1244666
   KEGG R02940; MetaNetX MNXR107839

17. D-Glucuronolactone:NAD+ oxidoreductase, EC 1.2.1.3, 1.1.1.70
   2 H2O + NAD + Glucurone -> 3 H+ + NADH + D-Glucarate  (cytosol)
   Genes: NZ_CP043808_1_1169361_1170830 or NZ_CP043808_1_118565_117198 or NZ_CP043808_1_1243230_1244666
   KEGG R02957; MetaNetX MNXR95753

18. 4-Trimethylammoniobutanal:NAD+ 1-oxidoreductase, EC 1.2.1.47
   H2O + NAD + 4-Trimethylammoniobutanal <-> 2 H+ + NADH + gamma-butyrobetaine  (cytosol)
   Genes: NZ_CP043808_1_1169352_1170788 or NZ_CP043808_1_118565_117186 or NZ_CP043808_1_1233613_1234986 or NZ_CP043808_1_1243239_1244684
   KEGG R03283; MetaNetX MNXR108074

19. 3,4-Dihydroxyphenylacetaldehyde:NAD+ oxidoreductase, EC 1.2.1.5
   H2O + NAD + Protocatechuatealdehyde <-> 2 H+ + NADH + Homoprotocatechuate  (cytosol)
   Genes: NZ_CP043808_1_1169361_1170830 or NZ_CP043808_1_118433_117195 or NZ_CP043808_1_1233808_1234938 or NZ_CP043808_1_1243218_1244645
   KEGG R03300; MetaNetX MNXR94831

20. trans-Oct-2-enoyl-CoA reductase, EC 1.3.1.38
   H+ + NADPH + (2E)-Octenoyl-CoA -> NADP + Octanoyl-CoA  (cytosol)
   KEGG R03776; MetaNetX MNXR95371

21. trans-Dodec-2-enoyl-CoA reductase, EC 1.3.1.38
   H+ + NADPH + (2E)-Dodecenoyl-CoA -> NADP + Lauroyl-CoA  (cytosol)
   KEGG R03856; MetaNetX MNXR95373

22. (S)-Methylmalonate semialdehyde:NAD+ oxidoreductase, EC 1.2.1.3, 1.1.1.70
   H2O + NAD + 3-Oxo-2-methylpropanoate <-> 2 H+ + NADH + Methylmalonate  (cytosol)
   Genes: NZ_CP043808_1_1169361_1170830 or NZ_CP043808_1_118565_117198 or NZ_CP043808_1_1243230_1244666

23. trans-Tetradec-2-enoyl-CoA reductase, EC 1.3.1.38
   H+ + NADPH + (2E)-Tetradecenoyl-CoA -> NADP + Myristoyl-CoA  (cytosol)
   KEGG R03989; MetaNetX MNXR95374

24. Imidazole acetaldehyde:NAD+ oxidoreductase, EC 1.2.1.3, 1.1.1.70
   H2O + NAD + Imidazole acetaldehyde <-> 2 H+ + NADH + 4-Imidazoleacetate  (cytosol)
   Genes: NZ_CP043808_1_1169361_1170830 or NZ_CP043808_1_118565_117198 or NZ_CP043808_1_1243230_1244666
   KEGG R04065; MetaNetX MNXR95745

25. 4-Hydroxyphenylethanol:NAD+ oxidoreductase, EC 1.1.1.1
   NAD + Tyrosol <-> H+ + NADH + 4-Hydroxyphenylacetaldehyde  (cytosol)
   KEGG R04304; MetaNetX MNXR108795

26. trans-Dec-2-enoyl-CoA reductase, EC 1.3.1.38
   H+ + NADPH + (2E)-Decenoyl-CoA -> NADP + Decanoyl-CoA  (cytosol)
   KEGG R04753; MetaNetX MNXR109094

27. rxn03282, EC 1.1.1.1
   NAD + 5beta-Cholestane-3alpha,7alpha,26-triol <-> H+ + NADH + 3alpha,7alpha-Dihydroxy-5beta-cholestan-26-al  (cytosol)
   KEGG R04805; MetaNetX MNXR109129

28. 3alpha,7alpha-Dihydroxy-5beta-cholestan-26-al:NAD+ oxidoreductase, EC 1.2.1.3, 1.1.1.70
   H2O + NAD + 3alpha,7alpha-Dihydroxy-5beta-cholestan-26-al <-> 2 H+ + NADH + 3alpha,7alpha-Dihydroxy-5beta-cholestanate  (cytosol)
   Genes: NZ_CP043808_1_1169361_1170830 or NZ_CP043808_1_118565_117198 or NZ_CP043808_1_1243230_1244666
   KEGG R04506; MetaNetX MNXR108934

29. 3,4-Dihydroxyphenylethyleneglycol:NAD+ oxidoreductase, EC 1.1.1.1
   NAD + 3,4-Dihydroxyphenylethyleneglycol <-> H+ + NADH + 3,4-Dihydroxymandelaldehyde  (cytosol)
   KEGG R04880; MetaNetX MNXR94833

30. 3,4-Dihydroxymandelaldehyde:NAD+ oxidoreductase, EC 1.2.1.5
   H2O + NAD + 3,4-Dihydroxymandelaldehyde <-> 2 H+ + NADH + Dihydroxymandelic acid  (cytosol)
   Genes: NZ_CP043808_1_1169361_1170830 or NZ_CP043808_1_118565_117186 or NZ_CP043808_1_1243230_1244666
   KEGG R04882; MetaNetX MNXR109188

31. 3-Methoxy-4-hydroxyphenylglycolaldehyde:NAD+ oxidoreductase, EC 1.2.1.5
   H2O + NAD + 3-Methoxy-4-hydroxyphenylglycolaldehyde <-> 2 H+ + NADH + Vanillylmandelic acid  (cytosol)
   Genes: NZ_CP043808_1_1169361_1170830 or NZ_CP043808_1_118565_117186 or NZ_CP043808_1_1243230_1244666
   KEGG R04891; MetaNetX MNXR109196

32. 5-Hydroxyindoleacetaldehyde:NAD+ oxidoreductase, EC 1.2.1.3, 1.1.1.70
   H2O + NAD + 5-Hydroxyindoleacetaldehyde <-> 2 H+ + NADH + 5-Hydroxyindoleacetate  (cytosol)
   Genes: NZ_CP043808_1_1169361_1170830 or NZ_CP043808_1_118565_117198 or NZ_CP043808_1_1243230_1244666
   KEGG R04903; MetaNetX MNXR109205

33. N4-Acetylaminobutanal:NAD+ oxidoreductase, EC 1.2.1.3, 1.1.1.70
   H2O + NAD + N4-Acetylaminobutanal <-> 2 H+ + NADH + 4-Acetamidobutanoate  (cytosol)
   Genes: NZ_CP043808_1_1169361_1170830 or NZ_CP043808_1_118565_117198 or NZ_CP043808_1_1243230_1244666
   KEGG R05050; MetaNetX MNXR101805

34. Chloroacetaldehyde:NAD+ oxidoreductase, EC 1.2.1.3, 1.1.1.70
   H2O + NAD + 2-Chloroethanal <-> 2 H+ + NADH + Chloroacetic acid  (cytosol)
   Genes: NZ_CP043808_1_1169361_1170830 or NZ_CP043808_1_118565_117198 or NZ_CP043808_1_1243230_1244666
   KEGG R05286; MetaNetX MNXR109457

35. 3-Methylbutanol:NAD(P) oxidoreductase, EC 1.1.1.1
   NAD + Isoamyl alcohol <-> H+ + NADH + 3-Methylbutanal  (cytosol)
   MetaNetX MNXR95720

36. Aldehyde:NAD+ oxidoreductase, EC 1.2.1.3, 1.1.1.70
   H2O + NAD + Perillaldehyde <-> 2 H+ + NADH + Perillic acid  (cytosol)
   Genes: NZ_CP043808_1_1169361_1170830 or NZ_CP043808_1_118565_117198 or NZ_CP043808_1_1243230_1244666
   KEGG R06366; MetaNetX MNXR110183

37. 1-hydroxymethylnaphthalene:NAD+ oxidoreductase, EC 1.1.1.1
   NAD + 1-Naphthalenemethanol <-> H+ + NADH + 1-Naphthaldehyde  (cytosol)
   KEGG R06917; MetaNetX MNXR110642

38. (2-naphthyl)methanol:NAD+ oxidoreductase, EC 1.1.1.1
   NAD + (2-Naphthyl)methanol <-> H+ + NADH + 2-Naphthaldehyde  (cytosol)
   KEGG R06927; MetaNetX MNXR110652

39. trans-Hex-2-enoyl-CoA reductase, EC 1.3.1.38
   H+ + NADPH + (2E)-Hexenoyl-CoA -> NADP + Hexanoyl-CoA  (cytosol)
   KEGG R06985; MetaNetX MNXR110699

40. Trichloroethanol:NAD+ oxidoreductase, EC 1.1.1.1
   H+ + NADH + Chloral hydrate -> H2O + NAD + Trichloroethanol  (cytosol)
   KEGG R07105; MetaNetX MNXR110813

41. FACOAL140(ISO), EC 6.2.1.3
   ATP + CoA + fa1 -> PPi + AMP + fa1coa  (cytosol)
   Genes: NZ_CP043808_1_2898746_2900320

42. FACOAL150(anteiso), EC 6.2.1.3
   ATP + CoA + fa4 -> PPi + AMP + fa4coa  (cytosol)
   Genes: NZ_CP043808_1_2898746_2900320

43. FACOAL150(ISO), EC 6.2.1.3
   ATP + CoA + fa3 -> PPi + AMP + fa3coa  (cytosol)
   Genes: NZ_CP043808_1_2898746_2900320

44. FACOAL160(ISO), EC 6.2.1.3
   ATP + CoA + fa6 -> PPi + AMP + fa6coa  (cytosol)
   Genes: NZ_CP043808_1_2898746_2900320

45. FACOAL170(anteiso), EC 6.2.1.3
   ATP + CoA + fa12 -> PPi + AMP + fa12coa  (cytosol)
   Genes: NZ_CP043808_1_2898746_2900320

46. FACOAL170(ISO), EC 6.2.1.3
   ATP + CoA + fa11 -> PPi + AMP + fa11coa  (cytosol)
   Genes: NZ_CP043808_1_2898746_2900320

47. acyl-coenzyme A ligase, EC 6.2.1.3
   ATP + CoA + Myristic acid -> PPi + H+ + AMP + Myristoyl-CoA  (cytosol)
   Genes: NZ_CP043808_1_2898746_2900320

48. rxn07575, EC 1.3.1.38
   NADPH + (2E)-Octadecenoyl-CoA -> NADP + strcoa  (cytosol)
   KEGG R07761; MetaNetX MNXR97895

49. fatty-acid-CoA ligase (decanoate transport via vectoral Co-A coupling), EC 6.2.1.3
   ATP [cytosol] + CoA [cytosol] + H+ [extracellular space] + Decanoate [extracellular space] -> PPi [cytosol] + 2 H+ [cytosol] + AMP [cytosol] + Decanoyl-CoA [cytosol]
   Genes: NZ_CP043808_1_2898746_2900320

50. fatty-acid-CoA ligase (dodecanoate transport via vectoral Co-A coupling), EC 6.2.1.3
   ATP [cytosol] + CoA [cytosol] + H+ [extracellular space] + ddca [extracellular space] -> PPi [cytosol] + 2 H+ [cytosol] + AMP [cytosol] + Lauroyl-CoA [cytosol]
   Genes: NZ_CP043808_1_2898746_2900320

51. fatty-acid-CoA ligase (tetradecanoate transport via vectoral Co-A coupling), EC 6.2.1.3
   ATP [cytosol] + CoA [cytosol] + H+ [extracellular space] + Myristic acid [extracellular space] -> PPi [cytosol] + 2 H+ [cytosol] + AMP [cytosol] + Myristoyl-CoA [cytosol]
   Genes: NZ_CP043808_1_2898746_2900320

52. fatty-acid-CoA ligase (tetradecenoate transport via vectoral Co-A coupling), EC 6.2.1.3
   ATP [cytosol] + CoA [cytosol] + H+ [extracellular space] + tetradecenoate [extracellular space] -> PPi [cytosol] + H+ [cytosol] + AMP [cytosol] + Tetradecenoyl-CoA [cytosol]
   Genes: NZ_CP043808_1_2898746_2900320

53. fatty-acid-CoA ligase (hexadecanoate transport via vectoral Co-A coupling), EC 6.2.1.3
   ATP [cytosol] + CoA [cytosol] + H+ [extracellular space] + Palmitate [extracellular space] -> PPi [cytosol] + 2 H+ [cytosol] + AMP [cytosol] + Palmitoyl-CoA [cytosol]
   Genes: NZ_CP043808_1_2898746_2900320

54. fatty-acid-CoA ligase (hexadecenoate transport via vectoral Co-A coupling), EC 6.2.1.3
   ATP [cytosol] + CoA [cytosol] + H+ [extracellular space] + hexadecenoate [extracellular space] -> PPi [cytosol] + H+ [cytosol] + AMP [cytosol] + Hexadecenoyl-CoA [cytosol]
   Genes: NZ_CP043808_1_2898746_2900320

55. fatty-acid-CoA ligase (octadecanoate transport via vectoral Co-A coupling), EC 6.2.1.3
   ATP [cytosol] + CoA [cytosol] + H+ [extracellular space] + ocdca [extracellular space] -> PPi [cytosol] + 2 H+ [cytosol] + AMP [cytosol] + strcoa [cytosol]
   Genes: NZ_CP043808_1_2898746_2900320

56. fatty-acid-CoA ligase (octadecenoate transport via vectoral Co-A coupling), EC 6.2.1.3
   ATP [cytosol] + CoA [cytosol] + H+ [extracellular space] + octadecenoate [extracellular space] -> PPi [cytosol] + H+ [cytosol] + AMP [cytosol] + Octadecenoyl-CoA [cytosol]
   Genes: NZ_CP043808_1_2898746_2900320

57. fatty-acid-CoA ligase (hexanoate transport via vectoral Co-A coupling), EC 6.2.1.3
   ATP [cytosol] + CoA [cytosol] + H+ [extracellular space] + Hexanoate [extracellular space] -> PPi [cytosol] + 2 H+ [cytosol] + AMP [cytosol] + Hexanoyl-CoA [cytosol]
   Genes: NZ_CP043808_1_2898746_2900320

58. fatty-acid-CoA ligase (octanoate transport via vectoral Co-A coupling), EC 6.2.1.3
   ATP [cytosol] + CoA [cytosol] + H+ [extracellular space] + octanoate [extracellular space] -> PPi [cytosol] + 2 H+ [cytosol] + AMP [cytosol] + Octanoyl-CoA [cytosol]
   Genes: NZ_CP043808_1_2898746_2900320

59. fatty-acid--CoA ligase (octadecynoate), EC 6.2.1.3
   ATP + CoA + octadecynoate -> PPi + AMP + Octadecynoyl-CoA  (cytosol)
   Genes: NZ_CP043808_1_2898746_2900320

60. acyl-coenzyme A ligase, EC 6.2.1.3
   ATP + CoA + ocdca -> PPi + H+ + AMP + strcoa  (cytosol)
   Genes: NZ_CP043808_1_2898746_2900320
   MetaNetX MNXR99164

61. acyl-coenzyme A ligase, EC 6.2.1.3
   ATP + CoA + ddca -> PPi + H+ + AMP + Lauroyl-CoA  (cytosol)
   Genes: NZ_CP043808_1_2898746_2900320
   MetaNetX MNXR120051

62. fatty-acid--CoA ligase (decanoate), peroxisomal, EC 6.2.1.3
   ATP + CoA + Decanoate -> PPi + H+ + AMP + Decanoyl-CoA  (cytosol)
   Genes: NZ_CP043808_1_2898746_2900320
   MetaNetX MNXR118203

63. 1-octanal dehydrogenase (NAD+), EC 1.2.1.3, 1.1.1.70
   H2O + NAD + octanal <-> 2 H+ + NADH + octanoate  (cytosol)
   Genes: NZ_CP043808_1_1169361_1170830 or NZ_CP043808_1_118565_117198 or NZ_CP043808_1_1243230_1244666
   MetaNetX MNXR95760

64. octanoyl-CoA ligase, EC 6.2.1.3
   ATP + CoA + octanoate -> PPi + H+ + AMP + Octanoyl-CoA  (cytosol)
   Genes: NZ_CP043808_1_2898746_2900320
   MetaNetX MNXR99205

65. fatty aldehyde dehydrogenase, EC 1.2.1.3, 1.1.1.70
   H2O + NAD + 1-Octanal <-> 2 H+ + NADH + octanoate  (cytosol)
   Genes: NZ_CP043808_1_1169361_1170830 or NZ_CP043808_1_118565_117198 or NZ_CP043808_1_1243230_1244666

66. fatty-acid--CoA ligase (Iso-C16:1), EC 6.2.1.3
   ATP + CoA + Fatty acid (Iso-C16:1) <-> PPi + H+ + AMP + Iso-C16:1 CoA  (cytosol)
   Genes: NZ_CP043808_1_2898746_2900320

67. fatty-acid--CoA ligase (anteiso-C17:1), EC 6.2.1.3
   ATP + CoA + Fatty acid (Anteiso-C17:1) <-> PPi + H+ + AMP + Anteiso-C17:1 CoA  (cytosol)
   Genes: NZ_CP043808_1_2898746_2900320

68. fatty-acid--CoA ligase (Iso-C17:1), EC 6.2.1.3
   ATP + CoA + Fatty acid (Iso-C17:1) <-> PPi + H+ + AMP + Iso-C17:1 CoA  (cytosol)
   Genes: NZ_CP043808_1_2898746_2900320

69. fatty-acid--CoA ligase (Iso-C14:0), EC 6.2.1.3
   ATP + CoA + fa1 -> PPi + AMP + Iso-C14:0 CoA  (cytosol)
   Genes: NZ_CP043808_1_2898746_2900320

70. fatty-acid--CoA ligase (anteiso-C15:0), EC 6.2.1.3
   ATP + CoA + fa4 -> PPi + AMP + Anteiso-C15:0 CoA  (cytosol)
   Genes: NZ_CP043808_1_2898746_2900320

71. fatty-acid--CoA ligase (Iso-C15:0), EC 6.2.1.3
   ATP + CoA + fa3 -> PPi + AMP + Iso-C15:0 CoA  (cytosol)
   Genes: NZ_CP043808_1_2898746_2900320

72. fatty-acid--CoA ligase (Iso-C16:0), EC 6.2.1.3
   ATP + CoA + fa6 -> PPi + AMP + Iso-C16:0 CoA  (cytosol)
   Genes: NZ_CP043808_1_2898746_2900320

73. fatty-acid--CoA ligase (Iso-C17:0), EC 6.2.1.3
   ATP + CoA + fa11 -> PPi + AMP + Iso-C17:0 CoA  (cytosol)
   Genes: NZ_CP043808_1_2898746_2900320

74. alcophosphamide:NAD+ oxidoreductase, EC 1.1.1.1
   H+ + NADH + Aldophosphamide <-> NAD + Alcophosphamide  (cytosol)
   KEGG R08281; MetaNetX MNXR111836

75. 2-phenyl-1,3-propanediol monocarbamate:NAD+ oxidoreductase, EC 1.1.1.1
   NAD + 2-Phenyl-1,3-propanediol monocarbamate <-> H+ + NADH + 3-Carbamoyl-2-phenylpropionaldehyde  (cytosol)
   KEGG R08306; MetaNetX MNXR111858

76. 4-hydroxy-5-phenyltetrahydro-1,3-oxazin-2-one:NAD+ oxidoreductase, EC 1.1.1.1
   NAD + 4-Hydroxy-5-phenyltetrahydro-1,3-oxazin-2-one <-> H+ + NADH + 5-Phenyl-1,3-oxazinane-2,4-dione  (cytosol)
   KEGG R08310; MetaNetX MNXR111862

77. acyl coa transferase (c18:1(c9)), EC 6.2.1.3
   ATP + CoA + Oleate -> PPi + H+ + AMP + cis-octadec-9-enoyl-coa  (cytosol)
   Genes: NZ_CP043808_1_2898746_2900320
   MetaNetX MNXR122919

78. trans-3-Chloro-2-propene-1-ol:NAD+ oxidoreductase, EC 1.1.1.1
   NAD + trans-3-Chloro-2-propene-1-ol <-> H+ + NADH + 3-Chloroallyl aldehyde  (cytosol)
   KEGG R05233; MetaNetX MNXR109409

79. cis-3-Chloro-2-propene-1-ol:NAD+ oxidoreductase, EC 1.1.1.1
   NAD + cis-3-Chloro-2-propene-1-ol <-> H+ + NADH + cis-3-Chloroallyl aldehyde  (cytosol)
   KEGG R05234; MetaNetX MNXR109410

80. 3-Butyn-1-al:NAD+ oxidoreductase, EC 1.2.1.3, 1.1.1.70
   H2O + NAD + 3-Butyn-1-al <-> 2 H+ + NADH + 3-Butynoate  (cytosol)
   Genes: NZ_CP043808_1_1169361_1170830 or NZ_CP043808_1_118565_117198 or NZ_CP043808_1_1243230_1244666

Genes: NZ_CP043808_1_1073696_1075090, NZ_CP043808_1_1169361_1170830, NZ_CP043808_1_118565_117198, NZ_CP043808_1_1233613_1234986, NZ_CP043808_1_1243230_1244666, NZ_CP043808_1_118565_117186, NZ_CP043808_1_1669640_1670455, NZ_CP043808_1_2818949_2818134, NZ_CP043808_1_2898746_2900320, NZ_CP043808_1_1169352_1170788, NZ_CP043808_1_1243239_1244684, NZ_CP043808_1_118433_117195, NZ_CP043808_1_1233808_1234938, NZ_CP043808_1_1243218_1244645

Subsystem: phytol degradation